De Novo Triacylglycerol Biosynthesis TG(24:1(15Z)/18:1(11Z)/24:1(15Z)) (SMP0023894, PW024769)

Organism: Homo sapiens
Category: Metabolite Pathway / Metabolic

Summary:
A triglyceride (TG, triacylglycerol, TAG, or triacylglyceride) is an ester derived from glycerol and three fatty acids. Triglycerides are the main constituents of body fat in humans and other animals, as well as vegetable fat. They are also present in the blood to enable the bidirectional transference of adipose fat and blood glucose from the liver, and are a major component of human skin oils. (Wikipedia) De novo biosynthesis of triglycerides is also known as the phosphatidic acid pathway, and it is mainly associated with the liver and adipose tissue. All membrane-localized enzymes are coloured dark green in the image. First, dihydroxyacetone phosphate (or glycerone phosphate) from glycolysis is used by the cytosolic enzyme glycerol-3-phosphate dehydrogenase [NAD(+)] to synthesize sn-glycerol 3-phosphate. Second, the mitochondrial outer membrane enzyme glycerol-3-phosphate acyltransferase esterifies an acyl-group to the sn-1 position of sn-glycerol 3-phosphate to form 1-acyl-sn-glycerol 3-phosphate (lysophosphatidic acid or LPA). The next three steps are localized to the endoplasmic reticulum membrane. The enzyme 1-acyl-sn-glycerol-3-phosphate acyltransferase converts LPA into phosphatidic acid (1,2-diacyl-sn-glycerol 3-phosphate) by esterifying an acyl-group to the sn-2 position of the glycerol backbone. Next, magnesium-dependent phosphatidate phosphatase catalyzes the conversion of phosphatidic acid into diacylglycerol. Last, the enzyme diacylglycerol O-acyltransferase synthesizes triacylglycerol from diacylglycerol and a fatty acyl-CoA.

Reactions:
1. NADH + Dihydroxyacetone phosphate + Hydrogen Ion => NAD + Glycerol 3-phosphate; catalysed by Glycerol-3-phosphate dehydrogenase [NAD(+)], cytoplasmic (GPD1)
2. Nervonoyl-CoA + Glycerol 3-phosphate => Coenzyme A + LPA(24:1(15Z)/0:0); catalysed by Glycerol-3-phosphate acyltransferase 1, mitochondrial (GPAM)
3. LPA(24:1(15Z)/0:0) + cis-Vaccenoyl-CoA => Coenzyme A + PA(24:1(15Z)/18:1(11Z)); catalysed by 1-acyl-sn-glycerol-3-phosphate acyltransferase alpha (AGPAT1)
4. Water + PA(24:1(15Z)/18:1(11Z)) => Phosphate + DG(24:1(15Z)/18:1(11Z)/0:0); catalysed by Phosphatidate phosphatase LPIN1 (LPIN1)
5. Nervonoyl-CoA + DG(24:1(15Z)/18:1(11Z)/0:0) => Coenzyme A + TG(24:1(15Z)/18:1(11Z)/24:1(15Z)); catalysed by Diacylglycerol O-acyltransferase 1 (DGAT1)

Linked pathways:
Glycolysis via Dihydroxyacetone phosphate

Proteins:
Glycerol-3-phosphate acyltransferase 1, mitochondrial (GPAM, Q9HCL2); Glycerol-3-phosphate dehydrogenase [NAD(+)], cytoplasmic (GPD1, P21695); 1-acyl-sn-glycerol-3-phosphate acyltransferase alpha (AGPAT1, Q99943); Diacylglycerol O-acyltransferase 1 (DGAT1, O75907); Phosphatidate phosphatase LPIN1 (LPIN1, Q14693)

Metabolites:
Coenzyme A; DG(24:1(15Z)/18:1(11Z)/0:0); Dihydroxyacetone phosphate; Glycerol 3-phosphate; Hydrogen Ion; LPA(24:1(15Z)/0:0); NAD; NADH; Nervonoyl-CoA; PA(24:1(15Z)/18:1(11Z)); Phosphate; TG(24:1(15Z)/18:1(11Z)/24:1(15Z)); Water; cis-Vaccenoyl-CoA

References:
PMID 18238778, PMID 21873652, PMID 16214399, PMID 8944226, PMID 24549054, PMID 7772607, PMID 14702039, PMID 17974005